One subsystem of Lactobacillus plantarum UCMA 3037 (Tjmoutinho/Lactobacillus), a genome-scale metabolic model of Lactiplantibacillus plantarum UCMA 3037: 8 reactions and 13 genes.
The model file names no subsystems; reactions are grouped by the subsystem or pathway that their identifiers have in BiGG, VMH, KEGG or MetaCyc, so a group may be only a fragment of its pathway.

1. ATP:alpha-D-glucose-1-phosphate adenylyltransferase, EC 2.7.7.27
   ATP + Glucose-1-phosphate <-> PPi + ADPglucose  (cytosol)
   Genes: 1284223_._3_._peg_._2286 and 1284223_._3_._peg_._2287

2. alpha,alpha-Trehalose:orthophosphate beta-D-glucosyltransferase, EC 2.4.1.64
   Phosphate + TRHL <-> D-Glucose + beta-D-Glucose 1-phosphate  (cytosol)
   Genes: 1284223_._3_._peg_._2561 or 1284223_._3_._peg_._438

3. Maltose:phosphate 1-beta-D-glucosyltransferase, EC 2.4.1.8
   Phosphate + Maltose <-> D-Glucose + beta-D-Glucose 1-phosphate  (cytosol)
   Genes: 1284223_._3_._peg_._2561 or 1284223_._3_._peg_._438

4. alpha,alpha-Trehalose-6-phosphate phosphoglucohydrolase, EC 3.2.1.122, 3.2.1.93
   H2O + Trehalose 6-phosphate <-> D-Glucose + D-glucose-6-phosphate  (cytosol)
   Genes: 1284223_._3_._peg_._2629

5. Maltodextrin glucosidase (maltotriose), EC 2.4.1.8, 3.2.1.20
   H2O + Amylotriose <-> D-Glucose + Maltose  (cytosol)
   Genes: 1284223_._3_._peg_._2554 or 1284223_._3_._peg_._2570 or 1284223_._3_._peg_._2573 or 1284223_._3_._peg_._2574

6. maltose glucohydrolase, EC 3.2.1.20
   H2O + Maltose -> 2 D-Glucose  (cytosol)
   Genes: (1284223_._3_._peg_._2554 or 1284223_._3_._peg_._2570 or 1284223_._3_._peg_._2573 or 1284223_._3_._peg_._2574) or 1284223_._3_._peg_._1451

7. beta-D-Glucose 1-phosphate 1,6-phosphomutase, EC 5.4.2.6
   beta-D-Glucose 1-phosphate <-> beta-D-Glucose 6-phosphate  (cytosol)
   Genes: (1284223_._3_._peg_._2253 or 1284223_._3_._peg_._2281) or (1284223_._3_._peg_._2253 or 1284223_._3_._peg_._2281)

8. 3-phospho-D-glyceroyl-phosphate:alpha-D-glucose-1-phosphate 6-phosphotransferase, EC 2.7.1.106
   H+ + Glucose-1-phosphate + 1,3-Bisphospho-D-glycerate <-> 3-Phosphoglycerate + alpha-D-glucose-1,6-biphosphate  (cytosol)
   Genes: 1284223_._3_._peg_._2079

Genes: 1284223_._3_._peg_._2554, 1284223_._3_._peg_._2570, 1284223_._3_._peg_._2573, 1284223_._3_._peg_._2574, 1284223_._3_._peg_._1451, 1284223_._3_._peg_._2286, 1284223_._3_._peg_._2287, 1284223_._3_._peg_._2561, 1284223_._3_._peg_._438, 1284223_._3_._peg_._2079, 1284223_._3_._peg_._2253, 1284223_._3_._peg_._2281, 1284223_._3_._peg_._2629

Subsystem: Starch and sucrose metabolism